modelPP_Glucoseoxidase (edkerk/pcSecYeastSpecies): Reactions with no subsystem (part 18 of 129)
Organism: Komagataella phaffii GS115
18094 reactions and 849 genes.

2950. PAS chr1-4 0381 OG M1 M9 cycle accumulation (PAS_chr1-4_0381_cycle_accumulation)
   PAS_chr1-4_0381_OG_M1_M9_misf => PAS_chr1-4_0381_OG_M1_M9_misf2  (endoplasmic reticulum)

2951. PAS chr1-4 0381 OG M1 M9 cycle accumulation sec acc kar2p complex (PAS_chr1-4_0381_cycle_accumulation_sec_acc_Kar2p_complex)
   250 ATP + 250 H2O + PAS_chr1-4_0381_OG_M1_M9_misf2 => 250 ADP + 250 Phosphate + 250 H+ + PAS_chr1-4_0381_OG_M1_M9_misfolding_acc  (endoplasmic reticulum)

2952. PAS_chr1-4_0394_OG_M1_ERNG_NG_OSTC_complex ER N-glycosylation (PAS_chr1-4_0394_ERNG_NG_sec_OSTC_complex)
   (Glc)3(GlcNAc)2(Man)9(PP-Dol)1 + PAS_chr1-4_0394_OG_M1 => Dolichyl phosphate + PAS_chr1-4_0394_OG_M1_G3M9  (endoplasmic reticulum)

2953. PAS_chr1-4_0394_OG_M1_ERNG_FLI_NG_Cwh41p_complex ER Glycan trimming I (PAS_chr1-4_0394_ERNG_FLI_NG_sec_Cwh41p_complex)
   H2O + PAS_chr1-4_0394_OG_M1_G3M9 => D-Glucose + PAS_chr1-4_0394_OG_M1_G2M9  (endoplasmic reticulum)

2954. PAS_chr1-4_0394_OG_M1_ERNG_FLII_NG_Rot2p_complex ER Glycan trimming II (PAS_chr1-4_0394_ERNG_FLII_NG_sec_Rot2p_complex)
   H2O + PAS_chr1-4_0394_OG_M1_G2M9 => D-Glucose + PAS_chr1-4_0394_OG_M1_G1M9  (endoplasmic reticulum)

2955. PAS_chr1-4_0394_OG_M1_ERNG_FLIII_NG_Rot2p_complex ER Glycan trimming III (PAS_chr1-4_0394_ERNG_FLIII_NG_sec_Rot2p_complex)
   H2O + PAS_chr1-4_0394_OG_M1_G1M9 => D-Glucose + PAS_chr1-4_0394_OG_M1_M9  (endoplasmic reticulum)

2956. PAS_chr1-4_0394_OG_M1_ERNG_FLIV_NG_Mns1p_complex ER demanosylation I (PAS_chr1-4_0394_ERNG_FLIV_NG_sec_Mns1p_complex)
   H2O + PAS_chr1-4_0394_OG_M1_M9 => D-Mannose + PAS_chr1-4_0394_OG_M1_M8  (endoplasmic reticulum)

2957. PAS_chr1-4_0394_OG_M1_M8_COPII_TransM_ERGL1B_sec_Sec12p_Sar1p_Sec23p_Sec24p_Bet1p_Bos1p_complex Pre budding complex forming for soluble proteins (PAS_chr1-4_0394_COPII_TransM_ERGL1B_sec_Sec12p_Sar1p_Sec23p_Sec24p_Bet1p_Bos1p_complex)
   H2O + GTP + PAS_chr1-4_0394_OG_M1_M8 => Phosphate + H+ + GDP + PAS_chr1-4_0394_OG_M1_M8_COP_coated  (endoplasmic reticulum)

2958. PAS_chr1-4_0394_OG_M1_M8_COPII_TransM_ERGL1B_sec_Sec12p_Sar1p_Shl23p_Lst1p_Bet1p_Bos1p_complex Pre budding complex forming for soluble proteins (PAS_chr1-4_0394_COPII_TransM_ERGL1B_sec_Sec12p_Sar1p_Shl23p_Lst1p_Bet1p_Bos1p_complex)
   H2O + GTP + PAS_chr1-4_0394_OG_M1_M8 => Phosphate + H+ + GDP + PAS_chr1-4_0394_OG_M1_M8_COP_coated  (endoplasmic reticulum)

2959. PAS chr1-4 0394 OG M1 M9 ERAD misfold sec Kar2p complex (PAS_chr1-4_0394_misfold_ERAD_sec_Kar2p_complex)
   12 ATP + 12 H2O + PAS_chr1-4_0394_OG_M1_M9 => 12 ADP + 12 Phosphate + 12 H+ + PAS_chr1-4_0394_OG_M1_M9_misf  (endoplasmic reticulum)

2960. PAS chr1-4 0394 OG M1 M9 ERAD2B (PAS_chr1-4_0394_ERAD2B)
   PAS_chr1-4_0394_OG_M1_M9_misf => PAS_chr1-4_0394_OG_M1_M9_misf_G1  (endoplasmic reticulum)

2961. PAS_chr1-4_0394_OG_M1_M9_ER demanosylation_s_ERAD3A_sec_Mns1p_complex (PAS_chr1-4_0394_ERAD3A_sec_Mns1p_complex)
   H2O + PAS_chr1-4_0394_OG_M1_M9_misf_G1 => D-Mannose + PAS_chr1-4_0394_OG_M1_M9_misf_G2  (endoplasmic reticulum)

2962. PAS_chr1-4_0394_OG_M1_M9_ERNG_FL_NG_Htm1p_Pdi1P complex ER demanosylation (PAS_chr1-4_0394_ERAD4A_sec_Mnl1p_Pdi1p_complex)
   H2O + PAS_chr1-4_0394_OG_M1_M9_misf_G2 => D-Mannose + PAS_chr1-4_0394_OG_M1_M9_misf_G3  (endoplasmic reticulum)

2963. PAS chr1-4 0394 OG M1 M9 GPImisfoldII (PAS_chr1-4_0394_ERAD5B)
   PAS_chr1-4_0394_OG_M1_M9_misf_G3 => PAS_chr1-4_0394_OG_M1_M9_misf_G4  (endoplasmic reticulum)

2964. PAS_chr1-4_0394_OG_M1_M9_Survaliancecplx formation of misfoled protein_Yos9p_Hrd3p_Hrd1p_Usa1p_Der1p (PAS_chr1-4_0394_ERADL_sec_Ubc6p_Ubc7p_Yos9p_Hrd1p_Hrd3p_Der1p_Usa1p_complex)
   PAS_chr1-4_0394_OG_M1_M9_misf_G4 => PAS_chr1-4_0394_OG_M1_M9_misf_G5  (endoplasmic reticulum)

2965. PAS chr1-4 0394 OG M1 M9 cycle accumulation (PAS_chr1-4_0394_cycle_accumulation)
   PAS_chr1-4_0394_OG_M1_M9_misf => PAS_chr1-4_0394_OG_M1_M9_misf2  (endoplasmic reticulum)

2966. PAS chr1-4 0394 OG M1 M9 cycle accumulation sec acc kar2p complex (PAS_chr1-4_0394_cycle_accumulation_sec_acc_Kar2p_complex)
   120 ATP + 120 H2O + PAS_chr1-4_0394_OG_M1_M9_misf2 => 120 ADP + 120 Phosphate + 120 H+ + PAS_chr1-4_0394_OG_M1_M9_misfolding_acc  (endoplasmic reticulum)

2967. PAS_chr1-4_0417_ERNG_NG_OSTC_complex ER N-glycosylation (PAS_chr1-4_0417_ERNG_NG_sec_OSTC_complex)
   (Glc)3(GlcNAc)2(Man)9(PP-Dol)1 + PAS_chr1-4_0417 => Dolichyl phosphate + PAS_chr1-4_0417_G3M9  (endoplasmic reticulum)

2968. PAS_chr1-4_0417_ERNG_FLI_NG_Cwh41p_complex ER Glycan trimming I (PAS_chr1-4_0417_ERNG_FLI_NG_sec_Cwh41p_complex)
   H2O + PAS_chr1-4_0417_G3M9 => D-Glucose + PAS_chr1-4_0417_G2M9  (endoplasmic reticulum)

2969. PAS_chr1-4_0417_ERNG_FLII_NG_Rot2p_complex ER Glycan trimming II (PAS_chr1-4_0417_ERNG_FLII_NG_sec_Rot2p_complex)
   H2O + PAS_chr1-4_0417_G2M9 => D-Glucose + PAS_chr1-4_0417_G1M9  (endoplasmic reticulum)

2970. PAS_chr1-4_0417_ERNG_FLIII_NG_Rot2p_complex ER Glycan trimming III (PAS_chr1-4_0417_ERNG_FLIII_NG_sec_Rot2p_complex)
   H2O + PAS_chr1-4_0417_G1M9 => D-Glucose + PAS_chr1-4_0417_M9  (endoplasmic reticulum)

2971. PAS_chr1-4_0417_ERNG_FLIV_NG_Mns1p_complex ER demanosylation I (PAS_chr1-4_0417_ERNG_FLIV_NG_sec_Mns1p_complex)
   H2O + PAS_chr1-4_0417_M9 => D-Mannose + PAS_chr1-4_0417_M8  (endoplasmic reticulum)

2972. PAS_chr1-4_0417_M8_s_COPII_normal_ERGL1A_sec_Sec12p_Sar1p_Sec23p_Sec24p_Erv29p_Bet1p_Bos1p_complex Pre budding complex forming for soluble proteins (PAS_chr1-4_0417_COPII_normal_ERGL1A_sec_Sec12p_Sar1p_Sec23p_Sec24p_Erv29p_Bet1p_Bos1p_complex)
   H2O + GTP + PAS_chr1-4_0417_M8 => Phosphate + H+ + GDP + PAS_chr1-4_0417_M8_COP_coated  (endoplasmic reticulum)

2973. PAS_chr1-4_0417_M8_s_COPII_normal_ERGL1A_sec_Sec12p_Sar1p_Shl23p_Lst1p_Erv29p_Bet1p_Bos1p_complex Pre budding complex forming for soluble proteins (PAS_chr1-4_0417_COPII_normal_ERGL1A_sec_Sec12p_Sar1p_Shl23p_Lst1p_Erv29p_Bet1p_Bos1p_complex)
   H2O + GTP + PAS_chr1-4_0417_M8 => Phosphate + H+ + GDP + PAS_chr1-4_0417_M8_COP_coated  (endoplasmic reticulum)

2974. PAS chr1-4 0417 M9 ERAD misfold sec Kar2p complex (PAS_chr1-4_0417_misfold_ERAD_sec_Kar2p_complex)
   14 ATP + 14 H2O + PAS_chr1-4_0417_M9 => 14 ADP + 14 Phosphate + 14 H+ + PAS_chr1-4_0417_M9_misf  (endoplasmic reticulum)

2975. PAS chr1-4 0417 M9 ERAD2B (PAS_chr1-4_0417_ERAD2B)
   PAS_chr1-4_0417_M9_misf => PAS_chr1-4_0417_M9_misf_G1  (endoplasmic reticulum)

2976. PAS_chr1-4_0417_M9_ER demanosylation_s_ERAD3A_sec_Mns1p_complex (PAS_chr1-4_0417_ERAD3A_sec_Mns1p_complex)
   H2O + PAS_chr1-4_0417_M9_misf_G1 => D-Mannose + PAS_chr1-4_0417_M9_misf_G2  (endoplasmic reticulum)

2977. PAS_chr1-4_0417_M9_ERNG_FL_NG_Htm1p_Pdi1P complex ER demanosylation (PAS_chr1-4_0417_ERAD4A_sec_Mnl1p_Pdi1p_complex)
   H2O + PAS_chr1-4_0417_M9_misf_G2 => D-Mannose + PAS_chr1-4_0417_M9_misf_G3  (endoplasmic reticulum)

2978. PAS chr1-4 0417 M9 GPImisfoldII (PAS_chr1-4_0417_ERAD5B)
   PAS_chr1-4_0417_M9_misf_G3 => PAS_chr1-4_0417_M9_misf_G4  (endoplasmic reticulum)

2979. PAS_chr1-4_0417_M9_Survaliancecplx formation of misfoled protein_Yos9p_Hrd3p_Hrd1p_Usa1p_Der1p (PAS_chr1-4_0417_ERADL_sec_Ubc6p_Ubc7p_Yos9p_Hrd1p_Hrd3p_Der1p_Usa1p_complex)
   PAS_chr1-4_0417_M9_misf_G4 => PAS_chr1-4_0417_M9_misf_G5  (endoplasmic reticulum)

2980. PAS chr1-4 0417 M9 cycle accumulation (PAS_chr1-4_0417_cycle_accumulation)
   PAS_chr1-4_0417_M9_misf => PAS_chr1-4_0417_M9_misf2  (endoplasmic reticulum)

2981. PAS chr1-4 0417 M9 cycle accumulation sec acc kar2p complex (PAS_chr1-4_0417_cycle_accumulation_sec_acc_Kar2p_complex)
   140 ATP + 140 H2O + PAS_chr1-4_0417_M9_misf2 => 140 ADP + 140 Phosphate + 140 H+ + PAS_chr1-4_0417_M9_misfolding_acc  (endoplasmic reticulum)

2982. PAS_chr1-4_0426_ERNG_NG_OSTC_complex ER N-glycosylation (PAS_chr1-4_0426_ERNG_NG_sec_OSTC_complex)
   (Glc)3(GlcNAc)2(Man)9(PP-Dol)1 + PAS_chr1-4_0426 => Dolichyl phosphate + PAS_chr1-4_0426_G3M9  (endoplasmic reticulum)

2983. PAS_chr1-4_0426_ERNG_FLI_NG_Cwh41p_complex ER Glycan trimming I (PAS_chr1-4_0426_ERNG_FLI_NG_sec_Cwh41p_complex)
   H2O + PAS_chr1-4_0426_G3M9 => D-Glucose + PAS_chr1-4_0426_G2M9  (endoplasmic reticulum)

2984. PAS_chr1-4_0426_ERNG_FLII_NG_Rot2p_complex ER Glycan trimming II (PAS_chr1-4_0426_ERNG_FLII_NG_sec_Rot2p_complex)
   H2O + PAS_chr1-4_0426_G2M9 => D-Glucose + PAS_chr1-4_0426_G1M9  (endoplasmic reticulum)

2985. PAS_chr1-4_0426_ERNG_FLIII_NG_Rot2p_complex ER Glycan trimming III (PAS_chr1-4_0426_ERNG_FLIII_NG_sec_Rot2p_complex)
   H2O + PAS_chr1-4_0426_G1M9 => D-Glucose + PAS_chr1-4_0426_M9  (endoplasmic reticulum)

2986. PAS_chr1-4_0426_ERNG_FLIV_NG_Mns1p_complex ER demanosylation I (PAS_chr1-4_0426_ERNG_FLIV_NG_sec_Mns1p_complex)
   H2O + PAS_chr1-4_0426_M9 => D-Mannose + PAS_chr1-4_0426_M8  (endoplasmic reticulum)

2987. PAS_chr1-4_0426_M8_s_COPII_normal_ERGL1A_sec_Sec12p_Sar1p_Sec23p_Sec24p_Erv29p_Bet1p_Bos1p_complex Pre budding complex forming for soluble proteins (PAS_chr1-4_0426_COPII_normal_ERGL1A_sec_Sec12p_Sar1p_Sec23p_Sec24p_Erv29p_Bet1p_Bos1p_complex)
   H2O + GTP + PAS_chr1-4_0426_M8 => Phosphate + H+ + GDP + PAS_chr1-4_0426_M8_COP_coated  (endoplasmic reticulum)

2988. PAS_chr1-4_0426_M8_s_COPII_normal_ERGL1A_sec_Sec12p_Sar1p_Shl23p_Lst1p_Erv29p_Bet1p_Bos1p_complex Pre budding complex forming for soluble proteins (PAS_chr1-4_0426_COPII_normal_ERGL1A_sec_Sec12p_Sar1p_Shl23p_Lst1p_Erv29p_Bet1p_Bos1p_complex)
   H2O + GTP + PAS_chr1-4_0426_M8 => Phosphate + H+ + GDP + PAS_chr1-4_0426_M8_COP_coated  (endoplasmic reticulum)

2989. PAS chr1-4 0426 M9 ERAD misfold sec Kar2p complex (PAS_chr1-4_0426_misfold_ERAD_sec_Kar2p_complex)
   8 ATP + 8 H2O + PAS_chr1-4_0426_M9 => 8 ADP + 8 Phosphate + 8 H+ + PAS_chr1-4_0426_M9_misf  (endoplasmic reticulum)

2990. PAS chr1-4 0426 M9 ERAD2B (PAS_chr1-4_0426_ERAD2B)
   PAS_chr1-4_0426_M9_misf => PAS_chr1-4_0426_M9_misf_G1  (endoplasmic reticulum)

2991. PAS_chr1-4_0426_M9_ER demanosylation_s_ERAD3A_sec_Mns1p_complex (PAS_chr1-4_0426_ERAD3A_sec_Mns1p_complex)
   H2O + PAS_chr1-4_0426_M9_misf_G1 => D-Mannose + PAS_chr1-4_0426_M9_misf_G2  (endoplasmic reticulum)

2992. PAS_chr1-4_0426_M9_ERNG_FL_NG_Htm1p_Pdi1P complex ER demanosylation (PAS_chr1-4_0426_ERAD4A_sec_Mnl1p_Pdi1p_complex)
   H2O + PAS_chr1-4_0426_M9_misf_G2 => D-Mannose + PAS_chr1-4_0426_M9_misf_G3  (endoplasmic reticulum)

2993. PAS chr1-4 0426 M9 GPImisfoldII (PAS_chr1-4_0426_ERAD5B)
   PAS_chr1-4_0426_M9_misf_G3 => PAS_chr1-4_0426_M9_misf_G4  (endoplasmic reticulum)

2994. PAS_chr1-4_0426_M9_Survaliancecplx formation of misfoled protein_Yos9p_Hrd3p_Hrd1p_Usa1p_Der1p (PAS_chr1-4_0426_ERADL_sec_Ubc6p_Ubc7p_Yos9p_Hrd1p_Hrd3p_Der1p_Usa1p_complex)
   PAS_chr1-4_0426_M9_misf_G4 => PAS_chr1-4_0426_M9_misf_G5  (endoplasmic reticulum)

2995. PAS chr1-4 0426 M9 cycle accumulation (PAS_chr1-4_0426_cycle_accumulation)
   PAS_chr1-4_0426_M9_misf => PAS_chr1-4_0426_M9_misf2  (endoplasmic reticulum)

2996. PAS chr1-4 0426 M9 cycle accumulation sec acc kar2p complex (PAS_chr1-4_0426_cycle_accumulation_sec_acc_Kar2p_complex)
   80 ATP + 80 H2O + PAS_chr1-4_0426_M9_misf2 => 80 ADP + 80 Phosphate + 80 H+ + PAS_chr1-4_0426_M9_misfolding_acc  (endoplasmic reticulum)

2997. PAS_chr1-4_0441_ERNG_NG_OSTC_complex ER N-glycosylation (PAS_chr1-4_0441_ERNG_NG_sec_OSTC_complex)
   2 (Glc)3(GlcNAc)2(Man)9(PP-Dol)1 + PAS_chr1-4_0441 => 2 Dolichyl phosphate + PAS_chr1-4_0441_G3M9  (endoplasmic reticulum)

2998. PAS_chr1-4_0441_ERNG_FLI_NG_Cwh41p_complex ER Glycan trimming I (PAS_chr1-4_0441_ERNG_FLI_NG_sec_Cwh41p_complex)
   2 H2O + PAS_chr1-4_0441_G3M9 => 2 D-Glucose + PAS_chr1-4_0441_G2M9  (endoplasmic reticulum)

2999. PAS_chr1-4_0441_ERNG_FLII_NG_Rot2p_complex ER Glycan trimming II (PAS_chr1-4_0441_ERNG_FLII_NG_sec_Rot2p_complex)
   2 H2O + PAS_chr1-4_0441_G2M9 => 2 D-Glucose + PAS_chr1-4_0441_G1M9  (endoplasmic reticulum)

3000. PAS_chr1-4_0441_ERNG_FLIII_NG_Rot2p_complex ER Glycan trimming III (PAS_chr1-4_0441_ERNG_FLIII_NG_sec_Rot2p_complex)
   2 H2O + PAS_chr1-4_0441_G1M9 => 2 D-Glucose + PAS_chr1-4_0441_M9  (endoplasmic reticulum)

3001. PAS_chr1-4_0441_ERNG_FLIV_NG_Mns1p_complex ER demanosylation I (PAS_chr1-4_0441_ERNG_FLIV_NG_sec_Mns1p_complex)
   2 H2O + PAS_chr1-4_0441_M9 => 2 D-Mannose + PAS_chr1-4_0441_M8  (endoplasmic reticulum)

3002. PAS_chr1-4_0441_M8_s_COPII_normal_ERGL1A_sec_Sec12p_Sar1p_Sec23p_Sec24p_Erv29p_Bet1p_Bos1p_complex Pre budding complex forming for soluble proteins (PAS_chr1-4_0441_COPII_normal_ERGL1A_sec_Sec12p_Sar1p_Sec23p_Sec24p_Erv29p_Bet1p_Bos1p_complex)
   H2O + GTP + PAS_chr1-4_0441_M8 => Phosphate + H+ + GDP + PAS_chr1-4_0441_M8_COP_coated  (endoplasmic reticulum)

3003. PAS_chr1-4_0441_M8_s_COPII_normal_ERGL1A_sec_Sec12p_Sar1p_Shl23p_Lst1p_Erv29p_Bet1p_Bos1p_complex Pre budding complex forming for soluble proteins (PAS_chr1-4_0441_COPII_normal_ERGL1A_sec_Sec12p_Sar1p_Shl23p_Lst1p_Erv29p_Bet1p_Bos1p_complex)
   H2O + GTP + PAS_chr1-4_0441_M8 => Phosphate + H+ + GDP + PAS_chr1-4_0441_M8_COP_coated  (endoplasmic reticulum)

3004. PAS chr1-4 0441 M9 ERAD misfold sec Kar2p complex (PAS_chr1-4_0441_misfold_ERAD_sec_Kar2p_complex)
   18 ATP + 18 H2O + PAS_chr1-4_0441_M9 => 18 ADP + 18 Phosphate + 18 H+ + PAS_chr1-4_0441_M9_misf  (endoplasmic reticulum)

3005. PAS chr1-4 0441 M9 ERAD2B (PAS_chr1-4_0441_ERAD2B)
   PAS_chr1-4_0441_M9_misf => PAS_chr1-4_0441_M9_misf_G1  (endoplasmic reticulum)

3006. PAS_chr1-4_0441_M9_ER demanosylation_s_ERAD3A_sec_Mns1p_complex (PAS_chr1-4_0441_ERAD3A_sec_Mns1p_complex)
   2 H2O + PAS_chr1-4_0441_M9_misf_G1 => 2 D-Mannose + PAS_chr1-4_0441_M9_misf_G2  (endoplasmic reticulum)

3007. PAS_chr1-4_0441_M9_ERNG_FL_NG_Htm1p_Pdi1P complex ER demanosylation (PAS_chr1-4_0441_ERAD4A_sec_Mnl1p_Pdi1p_complex)
   2 H2O + PAS_chr1-4_0441_M9_misf_G2 => 2 D-Mannose + PAS_chr1-4_0441_M9_misf_G3  (endoplasmic reticulum)

3008. PAS chr1-4 0441 M9 GPImisfoldII (PAS_chr1-4_0441_ERAD5B)
   PAS_chr1-4_0441_M9_misf_G3 => PAS_chr1-4_0441_M9_misf_G4  (endoplasmic reticulum)

3009. PAS_chr1-4_0441_M9_Survaliancecplx formation of misfoled protein_Yos9p_Hrd3p_Hrd1p_Usa1p_Der1p (PAS_chr1-4_0441_ERADL_sec_Ubc6p_Ubc7p_Yos9p_Hrd1p_Hrd3p_Der1p_Usa1p_complex)
   PAS_chr1-4_0441_M9_misf_G4 => PAS_chr1-4_0441_M9_misf_G5  (endoplasmic reticulum)

3010. PAS chr1-4 0441 M9 cycle accumulation (PAS_chr1-4_0441_cycle_accumulation)
   PAS_chr1-4_0441_M9_misf => PAS_chr1-4_0441_M9_misf2  (endoplasmic reticulum)

3011. PAS chr1-4 0441 M9 cycle accumulation sec acc kar2p complex (PAS_chr1-4_0441_cycle_accumulation_sec_acc_Kar2p_complex)
   180 ATP + 180 H2O + PAS_chr1-4_0441_M9_misf2 => 180 ADP + 180 Phosphate + 180 H+ + PAS_chr1-4_0441_M9_misfolding_acc  (endoplasmic reticulum)

3012. PAS_chr1-4_0601_ERNG_NG_OSTC_complex ER N-glycosylation (PAS_chr1-4_0601_ERNG_NG_sec_OSTC_complex)
   (Glc)3(GlcNAc)2(Man)9(PP-Dol)1 + PAS_chr1-4_0601 => Dolichyl phosphate + PAS_chr1-4_0601_G3M9  (endoplasmic reticulum)

3013. PAS_chr1-4_0601_ERNG_FLI_NG_Cwh41p_complex ER Glycan trimming I (PAS_chr1-4_0601_ERNG_FLI_NG_sec_Cwh41p_complex)
   H2O + PAS_chr1-4_0601_G3M9 => D-Glucose + PAS_chr1-4_0601_G2M9  (endoplasmic reticulum)

3014. PAS_chr1-4_0601_ERNG_FLII_NG_Rot2p_complex ER Glycan trimming II (PAS_chr1-4_0601_ERNG_FLII_NG_sec_Rot2p_complex)
   H2O + PAS_chr1-4_0601_G2M9 => D-Glucose + PAS_chr1-4_0601_G1M9  (endoplasmic reticulum)

3015. PAS_chr1-4_0601_ERNG_FLIII_NG_Rot2p_complex ER Glycan trimming III (PAS_chr1-4_0601_ERNG_FLIII_NG_sec_Rot2p_complex)
   H2O + PAS_chr1-4_0601_G1M9 => D-Glucose + PAS_chr1-4_0601_M9  (endoplasmic reticulum)

3016. PAS_chr1-4_0601_ERNG_FLIV_NG_Mns1p_complex ER demanosylation I (PAS_chr1-4_0601_ERNG_FLIV_NG_sec_Mns1p_complex)
   H2O + PAS_chr1-4_0601_M9 => D-Mannose + PAS_chr1-4_0601_M8  (endoplasmic reticulum)

3017. PAS_chr1-4_0601_M8_COPII_TransM_ERGL1B_sec_Sec12p_Sar1p_Sec23p_Sec24p_Bet1p_Bos1p_complex Pre budding complex forming for soluble proteins (PAS_chr1-4_0601_COPII_TransM_ERGL1B_sec_Sec12p_Sar1p_Sec23p_Sec24p_Bet1p_Bos1p_complex)
   H2O + GTP + PAS_chr1-4_0601_M8 => Phosphate + H+ + GDP + PAS_chr1-4_0601_M8_COP_coated  (endoplasmic reticulum)

3018. PAS_chr1-4_0601_M8_COPII_TransM_ERGL1B_sec_Sec12p_Sar1p_Shl23p_Lst1p_Bet1p_Bos1p_complex Pre budding complex forming for soluble proteins (PAS_chr1-4_0601_COPII_TransM_ERGL1B_sec_Sec12p_Sar1p_Shl23p_Lst1p_Bet1p_Bos1p_complex)
   H2O + GTP + PAS_chr1-4_0601_M8 => Phosphate + H+ + GDP + PAS_chr1-4_0601_M8_COP_coated  (endoplasmic reticulum)

3019. PAS chr1-4 0601 M9 ERAD misfold sec Kar2p complex (PAS_chr1-4_0601_misfold_ERAD_sec_Kar2p_complex)
   14 ATP + 14 H2O + PAS_chr1-4_0601_M9 => 14 ADP + 14 Phosphate + 14 H+ + PAS_chr1-4_0601_M9_misf  (endoplasmic reticulum)

3020. PAS chr1-4 0601 M9 ERAD2B (PAS_chr1-4_0601_ERAD2B)
   PAS_chr1-4_0601_M9_misf => PAS_chr1-4_0601_M9_misf_G1  (endoplasmic reticulum)

3021. PAS_chr1-4_0601_M9_ER demanosylation_s_ERAD3A_sec_Mns1p_complex (PAS_chr1-4_0601_ERAD3A_sec_Mns1p_complex)
   H2O + PAS_chr1-4_0601_M9_misf_G1 => D-Mannose + PAS_chr1-4_0601_M9_misf_G2  (endoplasmic reticulum)

3022. PAS_chr1-4_0601_M9_ERNG_FL_NG_Htm1p_Pdi1P complex ER demanosylation (PAS_chr1-4_0601_ERAD4A_sec_Mnl1p_Pdi1p_complex)
   H2O + PAS_chr1-4_0601_M9_misf_G2 => D-Mannose + PAS_chr1-4_0601_M9_misf_G3  (endoplasmic reticulum)

3023. PAS chr1-4 0601 M9 GPImisfoldII (PAS_chr1-4_0601_ERAD5B)
   PAS_chr1-4_0601_M9_misf_G3 => PAS_chr1-4_0601_M9_misf_G4  (endoplasmic reticulum)

3024. PAS_chr1-4_0601_M9_Survaliancecplx formation of misfoled protein_Yos9p_Hrd3p_Hrd1p_Usa1p_Der1p (PAS_chr1-4_0601_ERADL_sec_Ubc6p_Ubc7p_Yos9p_Hrd1p_Hrd3p_Der1p_Usa1p_complex)
   PAS_chr1-4_0601_M9_misf_G4 => PAS_chr1-4_0601_M9_misf_G5  (endoplasmic reticulum)

3025. PAS chr1-4 0601 M9 cycle accumulation (PAS_chr1-4_0601_cycle_accumulation)
   PAS_chr1-4_0601_M9_misf => PAS_chr1-4_0601_M9_misf2  (endoplasmic reticulum)

3026. PAS chr1-4 0601 M9 cycle accumulation sec acc kar2p complex (PAS_chr1-4_0601_cycle_accumulation_sec_acc_Kar2p_complex)
   140 ATP + 140 H2O + PAS_chr1-4_0601_M9_misf2 => 140 ADP + 140 Phosphate + 140 H+ + PAS_chr1-4_0601_M9_misfolding_acc  (endoplasmic reticulum)

3027. PAS_chr1-4_0617_ERNG_NG_OSTC_complex ER N-glycosylation (PAS_chr1-4_0617_ERNG_NG_sec_OSTC_complex)
   (Glc)3(GlcNAc)2(Man)9(PP-Dol)1 + PAS_chr1-4_0617 => Dolichyl phosphate + PAS_chr1-4_0617_G3M9  (endoplasmic reticulum)

3028. PAS_chr1-4_0617_ERNG_FLI_NG_Cwh41p_complex ER Glycan trimming I (PAS_chr1-4_0617_ERNG_FLI_NG_sec_Cwh41p_complex)
   H2O + PAS_chr1-4_0617_G3M9 => D-Glucose + PAS_chr1-4_0617_G2M9  (endoplasmic reticulum)

3029. PAS_chr1-4_0617_ERNG_FLII_NG_Rot2p_complex ER Glycan trimming II (PAS_chr1-4_0617_ERNG_FLII_NG_sec_Rot2p_complex)
   H2O + PAS_chr1-4_0617_G2M9 => D-Glucose + PAS_chr1-4_0617_G1M9  (endoplasmic reticulum)

3030. PAS_chr1-4_0617_ERNG_FLIII_NG_Rot2p_complex ER Glycan trimming III (PAS_chr1-4_0617_ERNG_FLIII_NG_sec_Rot2p_complex)
   H2O + PAS_chr1-4_0617_G1M9 => D-Glucose + PAS_chr1-4_0617_M9  (endoplasmic reticulum)

3031. PAS_chr1-4_0617_ERNG_FLIV_NG_Mns1p_complex ER demanosylation I (PAS_chr1-4_0617_ERNG_FLIV_NG_sec_Mns1p_complex)
   H2O + PAS_chr1-4_0617_M9 => D-Mannose + PAS_chr1-4_0617_M8  (endoplasmic reticulum)

3032. PAS_chr1-4_0617_M8_COPII_TransM_ERGL1B_sec_Sec12p_Sar1p_Sec23p_Sec24p_Bet1p_Bos1p_complex Pre budding complex forming for soluble proteins (PAS_chr1-4_0617_COPII_TransM_ERGL1B_sec_Sec12p_Sar1p_Sec23p_Sec24p_Bet1p_Bos1p_complex)
   H2O + GTP + PAS_chr1-4_0617_M8 => Phosphate + H+ + GDP + PAS_chr1-4_0617_M8_COP_coated  (endoplasmic reticulum)

3033. PAS_chr1-4_0617_M8_COPII_TransM_ERGL1B_sec_Sec12p_Sar1p_Shl23p_Lst1p_Bet1p_Bos1p_complex Pre budding complex forming for soluble proteins (PAS_chr1-4_0617_COPII_TransM_ERGL1B_sec_Sec12p_Sar1p_Shl23p_Lst1p_Bet1p_Bos1p_complex)
   H2O + GTP + PAS_chr1-4_0617_M8 => Phosphate + H+ + GDP + PAS_chr1-4_0617_M8_COP_coated  (endoplasmic reticulum)

3034. PAS chr1-4 0617 M9 ERAD misfold sec Kar2p complex (PAS_chr1-4_0617_misfold_ERAD_sec_Kar2p_complex)
   15 ATP + 15 H2O + PAS_chr1-4_0617_M9 => 15 ADP + 15 Phosphate + 15 H+ + PAS_chr1-4_0617_M9_misf  (endoplasmic reticulum)

3035. PAS chr1-4 0617 M9 ERAD2B (PAS_chr1-4_0617_ERAD2B)
   PAS_chr1-4_0617_M9_misf => PAS_chr1-4_0617_M9_misf_G1  (endoplasmic reticulum)

3036. PAS_chr1-4_0617_M9_ER demanosylation_s_ERAD3A_sec_Mns1p_complex (PAS_chr1-4_0617_ERAD3A_sec_Mns1p_complex)
   H2O + PAS_chr1-4_0617_M9_misf_G1 => D-Mannose + PAS_chr1-4_0617_M9_misf_G2  (endoplasmic reticulum)

3037. PAS_chr1-4_0617_M9_ERNG_FL_NG_Htm1p_Pdi1P complex ER demanosylation (PAS_chr1-4_0617_ERAD4A_sec_Mnl1p_Pdi1p_complex)
   H2O + PAS_chr1-4_0617_M9_misf_G2 => D-Mannose + PAS_chr1-4_0617_M9_misf_G3  (endoplasmic reticulum)

3038. PAS chr1-4 0617 M9 GPImisfoldII (PAS_chr1-4_0617_ERAD5B)
   PAS_chr1-4_0617_M9_misf_G3 => PAS_chr1-4_0617_M9_misf_G4  (endoplasmic reticulum)

3039. PAS chr1-4 0617 M9 sec Ubc6p Ubc7p Hrd1p Hrd3p Der1p complex (PAS_chr1-4_0617_ERADM_sec_Ubc6p_Ubc7p_Hrd1p_Hrd3p_Der1p_complex)
   PAS_chr1-4_0617_M9_misf_G4 => PAS_chr1-4_0617_M9_misf_G5  (endoplasmic reticulum)

3040. PAS chr1-4 0617 M9 ERADM2 sec Ubc6p Ubc7p Doa10p complex (PAS_chr1-4_0617_ERADM2_sec_Ubc6p_Ubc7p_Doa10p_complex)
   PAS_chr1-4_0617_M9_misf_G4 => PAS_chr1-4_0617_M9_misf_G5  (endoplasmic reticulum)

3041. PAS chr1-4 0617 M9 cycle accumulation (PAS_chr1-4_0617_cycle_accumulation)
   PAS_chr1-4_0617_M9_misf => PAS_chr1-4_0617_M9_misf2  (endoplasmic reticulum)

3042. PAS chr1-4 0617 M9 cycle accumulation sec acc kar2p complex (PAS_chr1-4_0617_cycle_accumulation_sec_acc_Kar2p_complex)
   150 ATP + 150 H2O + PAS_chr1-4_0617_M9_misf2 => 150 ADP + 150 Phosphate + 150 H+ + PAS_chr1-4_0617_M9_misfolding_acc  (endoplasmic reticulum)

3043. PAS_chr1-4_0619_ERNG_NG_OSTC_complex ER N-glycosylation (PAS_chr1-4_0619_ERNG_NG_sec_OSTC_complex)
   2 (Glc)3(GlcNAc)2(Man)9(PP-Dol)1 + PAS_chr1-4_0619 => 2 Dolichyl phosphate + PAS_chr1-4_0619_G3M9  (endoplasmic reticulum)

3044. PAS_chr1-4_0619_ERNG_FLI_NG_Cwh41p_complex ER Glycan trimming I (PAS_chr1-4_0619_ERNG_FLI_NG_sec_Cwh41p_complex)
   2 H2O + PAS_chr1-4_0619_G3M9 => 2 D-Glucose + PAS_chr1-4_0619_G2M9  (endoplasmic reticulum)

3045. PAS_chr1-4_0619_ERNG_FLII_NG_Rot2p_complex ER Glycan trimming II (PAS_chr1-4_0619_ERNG_FLII_NG_sec_Rot2p_complex)
   2 H2O + PAS_chr1-4_0619_G2M9 => 2 D-Glucose + PAS_chr1-4_0619_G1M9  (endoplasmic reticulum)

3046. PAS_chr1-4_0619_ERNG_FLIII_NG_Rot2p_complex ER Glycan trimming III (PAS_chr1-4_0619_ERNG_FLIII_NG_sec_Rot2p_complex)
   2 H2O + PAS_chr1-4_0619_G1M9 => 2 D-Glucose + PAS_chr1-4_0619_M9  (endoplasmic reticulum)

3047. PAS_chr1-4_0619_ERNG_FLIV_NG_Mns1p_complex ER demanosylation I (PAS_chr1-4_0619_ERNG_FLIV_NG_sec_Mns1p_complex)
   2 H2O + PAS_chr1-4_0619_M9 => 2 D-Mannose + PAS_chr1-4_0619_M8  (endoplasmic reticulum)

3048. PAS_chr1-4_0619_M8_COPII_TransM_ERGL1B_sec_Sec12p_Sar1p_Sec23p_Sec24p_Bet1p_Bos1p_complex Pre budding complex forming for soluble proteins (PAS_chr1-4_0619_COPII_TransM_ERGL1B_sec_Sec12p_Sar1p_Sec23p_Sec24p_Bet1p_Bos1p_complex)
   H2O + GTP + PAS_chr1-4_0619_M8 => Phosphate + H+ + GDP + PAS_chr1-4_0619_M8_COP_coated  (endoplasmic reticulum)

3049. PAS_chr1-4_0619_M8_COPII_TransM_ERGL1B_sec_Sec12p_Sar1p_Shl23p_Lst1p_Bet1p_Bos1p_complex Pre budding complex forming for soluble proteins (PAS_chr1-4_0619_COPII_TransM_ERGL1B_sec_Sec12p_Sar1p_Shl23p_Lst1p_Bet1p_Bos1p_complex)
   H2O + GTP + PAS_chr1-4_0619_M8 => Phosphate + H+ + GDP + PAS_chr1-4_0619_M8_COP_coated  (endoplasmic reticulum)

3050. PAS chr1-4 0619 M9 ERAD misfold sec Kar2p complex (PAS_chr1-4_0619_misfold_ERAD_sec_Kar2p_complex)
   38 ATP + 38 H2O + PAS_chr1-4_0619_M9 => 38 ADP + 38 Phosphate + 38 H+ + PAS_chr1-4_0619_M9_misf  (endoplasmic reticulum)

3051. PAS chr1-4 0619 M9 ERAD2B (PAS_chr1-4_0619_ERAD2B)
   PAS_chr1-4_0619_M9_misf => PAS_chr1-4_0619_M9_misf_G1  (endoplasmic reticulum)

3052. PAS_chr1-4_0619_M9_ER demanosylation_s_ERAD3A_sec_Mns1p_complex (PAS_chr1-4_0619_ERAD3A_sec_Mns1p_complex)
   2 H2O + PAS_chr1-4_0619_M9_misf_G1 => 2 D-Mannose + PAS_chr1-4_0619_M9_misf_G2  (endoplasmic reticulum)

3053. PAS_chr1-4_0619_M9_ERNG_FL_NG_Htm1p_Pdi1P complex ER demanosylation (PAS_chr1-4_0619_ERAD4A_sec_Mnl1p_Pdi1p_complex)
   2 H2O + PAS_chr1-4_0619_M9_misf_G2 => 2 D-Mannose + PAS_chr1-4_0619_M9_misf_G3  (endoplasmic reticulum)

3054. PAS chr1-4 0619 M9 GPImisfoldII (PAS_chr1-4_0619_ERAD5B)
   PAS_chr1-4_0619_M9_misf_G3 => PAS_chr1-4_0619_M9_misf_G4  (endoplasmic reticulum)

3055. PAS_chr1-4_0619_M9_Survaliancecplx formation of misfoled protein_Yos9p_Hrd3p_Hrd1p_Usa1p_Der1p (PAS_chr1-4_0619_ERADL_sec_Ubc6p_Ubc7p_Yos9p_Hrd1p_Hrd3p_Der1p_Usa1p_complex)
   PAS_chr1-4_0619_M9_misf_G4 => PAS_chr1-4_0619_M9_misf_G5  (endoplasmic reticulum)

3056. PAS chr1-4 0619 M9 cycle accumulation (PAS_chr1-4_0619_cycle_accumulation)
   PAS_chr1-4_0619_M9_misf => PAS_chr1-4_0619_M9_misf2  (endoplasmic reticulum)

3057. PAS chr1-4 0619 M9 cycle accumulation sec acc kar2p complex (PAS_chr1-4_0619_cycle_accumulation_sec_acc_Kar2p_complex)
   380 ATP + 380 H2O + PAS_chr1-4_0619_M9_misf2 => 380 ADP + 380 Phosphate + 380 H+ + PAS_chr1-4_0619_M9_misfolding_acc  (endoplasmic reticulum)

3058. PAS_chr1-4_0685_ERNG_NG_OSTC_complex ER N-glycosylation (PAS_chr1-4_0685_ERNG_NG_sec_OSTC_complex)
   (Glc)3(GlcNAc)2(Man)9(PP-Dol)1 + PAS_chr1-4_0685 => Dolichyl phosphate + PAS_chr1-4_0685_G3M9  (endoplasmic reticulum)

3059. PAS_chr1-4_0685_ERNG_FLI_NG_Cwh41p_complex ER Glycan trimming I (PAS_chr1-4_0685_ERNG_FLI_NG_sec_Cwh41p_complex)
   H2O + PAS_chr1-4_0685_G3M9 => D-Glucose + PAS_chr1-4_0685_G2M9  (endoplasmic reticulum)

3060. PAS_chr1-4_0685_ERNG_FLII_NG_Rot2p_complex ER Glycan trimming II (PAS_chr1-4_0685_ERNG_FLII_NG_sec_Rot2p_complex)
   H2O + PAS_chr1-4_0685_G2M9 => D-Glucose + PAS_chr1-4_0685_G1M9  (endoplasmic reticulum)

3061. PAS_chr1-4_0685_ERNG_FLIII_NG_Rot2p_complex ER Glycan trimming III (PAS_chr1-4_0685_ERNG_FLIII_NG_sec_Rot2p_complex)
   H2O + PAS_chr1-4_0685_G1M9 => D-Glucose + PAS_chr1-4_0685_M9  (endoplasmic reticulum)

3062. PAS_chr1-4_0685_ERNG_FLIV_NG_Mns1p_complex ER demanosylation I (PAS_chr1-4_0685_ERNG_FLIV_NG_sec_Mns1p_complex)
   H2O + PAS_chr1-4_0685_M9 => D-Mannose + PAS_chr1-4_0685_M8  (endoplasmic reticulum)

3063. PAS_chr1-4_0685_M8_COPII_TransM_ERGL1B_sec_Sec12p_Sar1p_Sec23p_Sec24p_Bet1p_Bos1p_complex Pre budding complex forming for soluble proteins (PAS_chr1-4_0685_COPII_TransM_ERGL1B_sec_Sec12p_Sar1p_Sec23p_Sec24p_Bet1p_Bos1p_complex)
   H2O + GTP + PAS_chr1-4_0685_M8 => Phosphate + H+ + GDP + PAS_chr1-4_0685_M8_COP_coated  (endoplasmic reticulum)

3064. PAS_chr1-4_0685_M8_COPII_TransM_ERGL1B_sec_Sec12p_Sar1p_Shl23p_Lst1p_Bet1p_Bos1p_complex Pre budding complex forming for soluble proteins (PAS_chr1-4_0685_COPII_TransM_ERGL1B_sec_Sec12p_Sar1p_Shl23p_Lst1p_Bet1p_Bos1p_complex)
   H2O + GTP + PAS_chr1-4_0685_M8 => Phosphate + H+ + GDP + PAS_chr1-4_0685_M8_COP_coated  (endoplasmic reticulum)

3065. PAS chr1-4 0685 M9 ERAD misfold sec Kar2p complex (PAS_chr1-4_0685_misfold_ERAD_sec_Kar2p_complex)
   19 ATP + 19 H2O + PAS_chr1-4_0685_M9 => 19 ADP + 19 Phosphate + 19 H+ + PAS_chr1-4_0685_M9_misf  (endoplasmic reticulum)

3066. PAS chr1-4 0685 M9 ERAD2B (PAS_chr1-4_0685_ERAD2B)
   PAS_chr1-4_0685_M9_misf => PAS_chr1-4_0685_M9_misf_G1  (endoplasmic reticulum)

3067. PAS_chr1-4_0685_M9_ER demanosylation_s_ERAD3A_sec_Mns1p_complex (PAS_chr1-4_0685_ERAD3A_sec_Mns1p_complex)
   H2O + PAS_chr1-4_0685_M9_misf_G1 => D-Mannose + PAS_chr1-4_0685_M9_misf_G2  (endoplasmic reticulum)

3068. PAS_chr1-4_0685_M9_ERNG_FL_NG_Htm1p_Pdi1P complex ER demanosylation (PAS_chr1-4_0685_ERAD4A_sec_Mnl1p_Pdi1p_complex)
   H2O + PAS_chr1-4_0685_M9_misf_G2 => D-Mannose + PAS_chr1-4_0685_M9_misf_G3  (endoplasmic reticulum)

3069. PAS chr1-4 0685 M9 GPImisfoldII (PAS_chr1-4_0685_ERAD5B)
   PAS_chr1-4_0685_M9_misf_G3 => PAS_chr1-4_0685_M9_misf_G4  (endoplasmic reticulum)

3070. PAS chr1-4 0685 M9 sec Ubc6p Ubc7p Hrd1p Hrd3p Der1p complex (PAS_chr1-4_0685_ERADM_sec_Ubc6p_Ubc7p_Hrd1p_Hrd3p_Der1p_complex)
   PAS_chr1-4_0685_M9_misf_G4 => PAS_chr1-4_0685_M9_misf_G5  (endoplasmic reticulum)

3071. PAS chr1-4 0685 M9 ERADM2 sec Ubc6p Ubc7p Doa10p complex (PAS_chr1-4_0685_ERADM2_sec_Ubc6p_Ubc7p_Doa10p_complex)
   PAS_chr1-4_0685_M9_misf_G4 => PAS_chr1-4_0685_M9_misf_G5  (endoplasmic reticulum)

3072. PAS chr1-4 0685 M9 cycle accumulation (PAS_chr1-4_0685_cycle_accumulation)
   PAS_chr1-4_0685_M9_misf => PAS_chr1-4_0685_M9_misf2  (endoplasmic reticulum)

3073. PAS chr1-4 0685 M9 cycle accumulation sec acc kar2p complex (PAS_chr1-4_0685_cycle_accumulation_sec_acc_Kar2p_complex)
   190 ATP + 190 H2O + PAS_chr1-4_0685_M9_misf2 => 190 ADP + 190 Phosphate + 190 H+ + PAS_chr1-4_0685_M9_misfolding_acc  (endoplasmic reticulum)

3074. PAS_chr1-4_0696_ERNG_NG_OSTC_complex ER N-glycosylation (PAS_chr1-4_0696_ERNG_NG_sec_OSTC_complex)
   (Glc)3(GlcNAc)2(Man)9(PP-Dol)1 + PAS_chr1-4_0696 => Dolichyl phosphate + PAS_chr1-4_0696_G3M9  (endoplasmic reticulum)

3075. PAS_chr1-4_0696_ERNG_FLI_NG_Cwh41p_complex ER Glycan trimming I (PAS_chr1-4_0696_ERNG_FLI_NG_sec_Cwh41p_complex)
   H2O + PAS_chr1-4_0696_G3M9 => D-Glucose + PAS_chr1-4_0696_G2M9  (endoplasmic reticulum)

3076. PAS_chr1-4_0696_ERNG_FLII_NG_Rot2p_complex ER Glycan trimming II (PAS_chr1-4_0696_ERNG_FLII_NG_sec_Rot2p_complex)
   H2O + PAS_chr1-4_0696_G2M9 => D-Glucose + PAS_chr1-4_0696_G1M9  (endoplasmic reticulum)

3077. PAS_chr1-4_0696_ERNG_FLIII_NG_Rot2p_complex ER Glycan trimming III (PAS_chr1-4_0696_ERNG_FLIII_NG_sec_Rot2p_complex)
   H2O + PAS_chr1-4_0696_G1M9 => D-Glucose + PAS_chr1-4_0696_M9  (endoplasmic reticulum)

3078. PAS_chr1-4_0696_ERNG_FLIV_NG_Mns1p_complex ER demanosylation I (PAS_chr1-4_0696_ERNG_FLIV_NG_sec_Mns1p_complex)
   H2O + PAS_chr1-4_0696_M9 => D-Mannose + PAS_chr1-4_0696_M8  (endoplasmic reticulum)

3079. PAS_chr1-4_0696_M8_COPII_TransM_ERGL1B_sec_Sec12p_Sar1p_Sec23p_Sec24p_Bet1p_Bos1p_complex Pre budding complex forming for soluble proteins (PAS_chr1-4_0696_COPII_TransM_ERGL1B_sec_Sec12p_Sar1p_Sec23p_Sec24p_Bet1p_Bos1p_complex)
   H2O + GTP + PAS_chr1-4_0696_M8 => Phosphate + H+ + GDP + PAS_chr1-4_0696_M8_COP_coated  (endoplasmic reticulum)

3080. PAS_chr1-4_0696_M8_COPII_TransM_ERGL1B_sec_Sec12p_Sar1p_Shl23p_Lst1p_Bet1p_Bos1p_complex Pre budding complex forming for soluble proteins (PAS_chr1-4_0696_COPII_TransM_ERGL1B_sec_Sec12p_Sar1p_Shl23p_Lst1p_Bet1p_Bos1p_complex)
   H2O + GTP + PAS_chr1-4_0696_M8 => Phosphate + H+ + GDP + PAS_chr1-4_0696_M8_COP_coated  (endoplasmic reticulum)

3081. PAS chr1-4 0696 M9 ERAD misfold sec Kar2p complex (PAS_chr1-4_0696_misfold_ERAD_sec_Kar2p_complex)
   15 ATP + 15 H2O + PAS_chr1-4_0696_M9 => 15 ADP + 15 Phosphate + 15 H+ + PAS_chr1-4_0696_M9_misf  (endoplasmic reticulum)

3082. PAS chr1-4 0696 M9 ERAD2B (PAS_chr1-4_0696_ERAD2B)
   PAS_chr1-4_0696_M9_misf => PAS_chr1-4_0696_M9_misf_G1  (endoplasmic reticulum)

3083. PAS_chr1-4_0696_M9_ER demanosylation_s_ERAD3A_sec_Mns1p_complex (PAS_chr1-4_0696_ERAD3A_sec_Mns1p_complex)
   H2O + PAS_chr1-4_0696_M9_misf_G1 => D-Mannose + PAS_chr1-4_0696_M9_misf_G2  (endoplasmic reticulum)

3084. PAS_chr1-4_0696_M9_ERNG_FL_NG_Htm1p_Pdi1P complex ER demanosylation (PAS_chr1-4_0696_ERAD4A_sec_Mnl1p_Pdi1p_complex)
   H2O + PAS_chr1-4_0696_M9_misf_G2 => D-Mannose + PAS_chr1-4_0696_M9_misf_G3  (endoplasmic reticulum)

3085. PAS chr1-4 0696 M9 GPImisfoldII (PAS_chr1-4_0696_ERAD5B)
   PAS_chr1-4_0696_M9_misf_G3 => PAS_chr1-4_0696_M9_misf_G4  (endoplasmic reticulum)

3086. PAS_chr1-4_0696_M9_Survaliancecplx formation of misfoled protein_Yos9p_Hrd3p_Hrd1p_Usa1p_Der1p (PAS_chr1-4_0696_ERADL_sec_Ubc6p_Ubc7p_Yos9p_Hrd1p_Hrd3p_Der1p_Usa1p_complex)
   PAS_chr1-4_0696_M9_misf_G4 => PAS_chr1-4_0696_M9_misf_G5  (endoplasmic reticulum)

3087. PAS chr1-4 0696 M9 cycle accumulation (PAS_chr1-4_0696_cycle_accumulation)
   PAS_chr1-4_0696_M9_misf => PAS_chr1-4_0696_M9_misf2  (endoplasmic reticulum)

3088. PAS chr1-4 0696 M9 cycle accumulation sec acc kar2p complex (PAS_chr1-4_0696_cycle_accumulation_sec_acc_Kar2p_complex)
   150 ATP + 150 H2O + PAS_chr1-4_0696_M9_misf2 => 150 ADP + 150 Phosphate + 150 H+ + PAS_chr1-4_0696_M9_misfolding_acc  (endoplasmic reticulum)

3089. PAS_chr2-1_0049_ERNG_NG_OSTC_complex ER N-glycosylation (PAS_chr2-1_0049_ERNG_NG_sec_OSTC_complex)
   (Glc)3(GlcNAc)2(Man)9(PP-Dol)1 + PAS_chr2-1_0049 => Dolichyl phosphate + PAS_chr2-1_0049_G3M9  (endoplasmic reticulum)

3090. PAS_chr2-1_0049_ERNG_FLI_NG_Cwh41p_complex ER Glycan trimming I (PAS_chr2-1_0049_ERNG_FLI_NG_sec_Cwh41p_complex)
   H2O + PAS_chr2-1_0049_G3M9 => D-Glucose + PAS_chr2-1_0049_G2M9  (endoplasmic reticulum)

3091. PAS_chr2-1_0049_ERNG_FLII_NG_Rot2p_complex ER Glycan trimming II (PAS_chr2-1_0049_ERNG_FLII_NG_sec_Rot2p_complex)
   H2O + PAS_chr2-1_0049_G2M9 => D-Glucose + PAS_chr2-1_0049_G1M9  (endoplasmic reticulum)

3092. PAS_chr2-1_0049_ERNG_FLIII_NG_Rot2p_complex ER Glycan trimming III (PAS_chr2-1_0049_ERNG_FLIII_NG_sec_Rot2p_complex)
   H2O + PAS_chr2-1_0049_G1M9 => D-Glucose + PAS_chr2-1_0049_M9  (endoplasmic reticulum)

3093. PAS_chr2-1_0049_ERNG_FLIV_NG_Mns1p_complex ER demanosylation I (PAS_chr2-1_0049_ERNG_FLIV_NG_sec_Mns1p_complex)
   H2O + PAS_chr2-1_0049_M9 => D-Mannose + PAS_chr2-1_0049_M8  (endoplasmic reticulum)

3094. PAS_chr2-1_0049_M8_COPII_TransM_ERGL1B_sec_Sec12p_Sar1p_Sec23p_Sec24p_Bet1p_Bos1p_complex Pre budding complex forming for soluble proteins (PAS_chr2-1_0049_COPII_TransM_ERGL1B_sec_Sec12p_Sar1p_Sec23p_Sec24p_Bet1p_Bos1p_complex)
   H2O + GTP + PAS_chr2-1_0049_M8 => Phosphate + H+ + GDP + PAS_chr2-1_0049_M8_COP_coated  (endoplasmic reticulum)

3095. PAS_chr2-1_0049_M8_COPII_TransM_ERGL1B_sec_Sec12p_Sar1p_Shl23p_Lst1p_Bet1p_Bos1p_complex Pre budding complex forming for soluble proteins (PAS_chr2-1_0049_COPII_TransM_ERGL1B_sec_Sec12p_Sar1p_Shl23p_Lst1p_Bet1p_Bos1p_complex)
   H2O + GTP + PAS_chr2-1_0049_M8 => Phosphate + H+ + GDP + PAS_chr2-1_0049_M8_COP_coated  (endoplasmic reticulum)

3096. PAS chr2-1 0049 M9 ERAD misfold sec Kar2p complex (PAS_chr2-1_0049_misfold_ERAD_sec_Kar2p_complex)
   15 ATP + 15 H2O + PAS_chr2-1_0049_M9 => 15 ADP + 15 Phosphate + 15 H+ + PAS_chr2-1_0049_M9_misf  (endoplasmic reticulum)

3097. PAS chr2-1 0049 M9 ERAD2B (PAS_chr2-1_0049_ERAD2B)
   PAS_chr2-1_0049_M9_misf => PAS_chr2-1_0049_M9_misf_G1  (endoplasmic reticulum)

3098. PAS_chr2-1_0049_M9_ER demanosylation_s_ERAD3A_sec_Mns1p_complex (PAS_chr2-1_0049_ERAD3A_sec_Mns1p_complex)
   H2O + PAS_chr2-1_0049_M9_misf_G1 => D-Mannose + PAS_chr2-1_0049_M9_misf_G2  (endoplasmic reticulum)

3099. PAS_chr2-1_0049_M9_ERNG_FL_NG_Htm1p_Pdi1P complex ER demanosylation (PAS_chr2-1_0049_ERAD4A_sec_Mnl1p_Pdi1p_complex)
   H2O + PAS_chr2-1_0049_M9_misf_G2 => D-Mannose + PAS_chr2-1_0049_M9_misf_G3  (endoplasmic reticulum)

3100. PAS chr2-1 0049 M9 GPImisfoldII (PAS_chr2-1_0049_ERAD5B)
   PAS_chr2-1_0049_M9_misf_G3 => PAS_chr2-1_0049_M9_misf_G4  (endoplasmic reticulum)

3101. PAS_chr2-1_0049_M9_Survaliancecplx formation of misfoled protein_Yos9p_Hrd3p_Hrd1p_Usa1p_Der1p (PAS_chr2-1_0049_ERADL_sec_Ubc6p_Ubc7p_Yos9p_Hrd1p_Hrd3p_Der1p_Usa1p_complex)
   PAS_chr2-1_0049_M9_misf_G4 => PAS_chr2-1_0049_M9_misf_G5  (endoplasmic reticulum)

3102. PAS chr2-1 0049 M9 cycle accumulation (PAS_chr2-1_0049_cycle_accumulation)
   PAS_chr2-1_0049_M9_misf => PAS_chr2-1_0049_M9_misf2  (endoplasmic reticulum)

3103. PAS chr2-1 0049 M9 cycle accumulation sec acc kar2p complex (PAS_chr2-1_0049_cycle_accumulation_sec_acc_Kar2p_complex)
   150 ATP + 150 H2O + PAS_chr2-1_0049_M9_misf2 => 150 ADP + 150 Phosphate + 150 H+ + PAS_chr2-1_0049_M9_misfolding_acc  (endoplasmic reticulum)

3104. PAS_chr2-1_0057_ERNG_NG_OSTC_complex ER N-glycosylation (PAS_chr2-1_0057_ERNG_NG_sec_OSTC_complex)
   2 (Glc)3(GlcNAc)2(Man)9(PP-Dol)1 + PAS_chr2-1_0057 => 2 Dolichyl phosphate + PAS_chr2-1_0057_G3M9  (endoplasmic reticulum)

3105. PAS_chr2-1_0057_ERNG_FLI_NG_Cwh41p_complex ER Glycan trimming I (PAS_chr2-1_0057_ERNG_FLI_NG_sec_Cwh41p_complex)
   2 H2O + PAS_chr2-1_0057_G3M9 => 2 D-Glucose + PAS_chr2-1_0057_G2M9  (endoplasmic reticulum)

3106. PAS_chr2-1_0057_ERNG_FLII_NG_Rot2p_complex ER Glycan trimming II (PAS_chr2-1_0057_ERNG_FLII_NG_sec_Rot2p_complex)
   2 H2O + PAS_chr2-1_0057_G2M9 => 2 D-Glucose + PAS_chr2-1_0057_G1M9  (endoplasmic reticulum)

3107. PAS_chr2-1_0057_ERNG_FLIII_NG_Rot2p_complex ER Glycan trimming III (PAS_chr2-1_0057_ERNG_FLIII_NG_sec_Rot2p_complex)
   2 H2O + PAS_chr2-1_0057_G1M9 => 2 D-Glucose + PAS_chr2-1_0057_M9  (endoplasmic reticulum)

3108. PAS_chr2-1_0057_ERNG_FLIV_NG_Mns1p_complex ER demanosylation I (PAS_chr2-1_0057_ERNG_FLIV_NG_sec_Mns1p_complex)
   2 H2O + PAS_chr2-1_0057_M9 => 2 D-Mannose + PAS_chr2-1_0057_M8  (endoplasmic reticulum)

3109. PAS_chr2-1_0057_M8_COPII_TransM_ERGL1B_sec_Sec12p_Sar1p_Sec23p_Sec24p_Bet1p_Bos1p_complex Pre budding complex forming for soluble proteins (PAS_chr2-1_0057_COPII_TransM_ERGL1B_sec_Sec12p_Sar1p_Sec23p_Sec24p_Bet1p_Bos1p_complex)
   H2O + GTP + PAS_chr2-1_0057_M8 => Phosphate + H+ + GDP + PAS_chr2-1_0057_M8_COP_coated  (endoplasmic reticulum)

3110. PAS_chr2-1_0057_M8_COPII_TransM_ERGL1B_sec_Sec12p_Sar1p_Shl23p_Lst1p_Bet1p_Bos1p_complex Pre budding complex forming for soluble proteins (PAS_chr2-1_0057_COPII_TransM_ERGL1B_sec_Sec12p_Sar1p_Shl23p_Lst1p_Bet1p_Bos1p_complex)
   H2O + GTP + PAS_chr2-1_0057_M8 => Phosphate + H+ + GDP + PAS_chr2-1_0057_M8_COP_coated  (endoplasmic reticulum)

3111. PAS chr2-1 0057 M9 ERAD misfold sec Kar2p complex (PAS_chr2-1_0057_misfold_ERAD_sec_Kar2p_complex)
   38 ATP + 38 H2O + PAS_chr2-1_0057_M9 => 38 ADP + 38 Phosphate + 38 H+ + PAS_chr2-1_0057_M9_misf  (endoplasmic reticulum)

3112. PAS chr2-1 0057 M9 ERAD2B (PAS_chr2-1_0057_ERAD2B)
   PAS_chr2-1_0057_M9_misf => PAS_chr2-1_0057_M9_misf_G1  (endoplasmic reticulum)

3113. PAS_chr2-1_0057_M9_ER demanosylation_s_ERAD3A_sec_Mns1p_complex (PAS_chr2-1_0057_ERAD3A_sec_Mns1p_complex)
   2 H2O + PAS_chr2-1_0057_M9_misf_G1 => 2 D-Mannose + PAS_chr2-1_0057_M9_misf_G2  (endoplasmic reticulum)

3114. PAS_chr2-1_0057_M9_ERNG_FL_NG_Htm1p_Pdi1P complex ER demanosylation (PAS_chr2-1_0057_ERAD4A_sec_Mnl1p_Pdi1p_complex)
   2 H2O + PAS_chr2-1_0057_M9_misf_G2 => 2 D-Mannose + PAS_chr2-1_0057_M9_misf_G3  (endoplasmic reticulum)